AGORA2 Escherichia coli KTE184: Ubiquinone and other terpenoid-quinone biosynthesis
Organism: Escherichia coli KTE184
28 reactions and 17 genes.

- 2-Octaprenyl-3-methyl-6-methoxy-1,4-benzoquinone + Nicotinamide adenine dinucleotide phosphate - reduced + O2 → Water + Nicotinamide adenine dinucleotide phosphate + 2-Octaprenyl-3-methyl-5-hydroxy-6-methoxy-1,4-benzoquinone in the cytosol. oxidoreductase (EC 1.14.13.-), encoded by 1181730.3.2053_16.peg.
- S-Adenosyl-L-methionine + 2-Octaprenyl-3-methyl-5-hydroxy-6-methoxy-1,4-benzoquinone ⇌ S-Adenosyl-L-homocysteine + Ubiquinone-8 in the cytosol. 3-demethylubiquinone-9 3-o-methyltransferase (EC 2.1.1.64), encoded by 1181730.3.3711_11.peg or 1181730.3.3711_11.peg.
- S-Adenosyl-L-homocysteine + Menaquinol 7 + Nicotinamide adenine dinucleotide phosphate → 2-Demethylmenaquinone 7 + S-Adenosyl-L-methionine + Nicotinamide adenine dinucleotide phosphate - reduced in the cytosol. S-adenosylmethione,2-demthylmenaquinone methyltransferase (menaquinone 7), no gene assigned.
- 2-Demethylmenaquinone 7 + Carbon dioxide + Nicotinamide adenine dinucleotide - reduced + Diphosphate → 1,4-Dihydroxy-2-naphthoate + all-trans-Heptaprenyl diphosphate + Nicotinamide adenine dinucleotide in the cytosol. 1,4-dihydroxy-2-naphthoate polyprenyltransferase (EC 2.5.1.74), no gene assigned.
- 1,4-Dihydroxy-2-naphthoate + all-trans-Octaprenyl diphosphate → 2-Demethylmenaquinone 8 + Carbon dioxide + proton + Diphosphate in the cytosol. 1,4-dihydroxy-2-naphthoate octaprenyltransferase, encoded by 1181730.3.842.peg.
- 2-Demethylmenaquinone 8 + S-Adenosyl-L-methionine ⇌ S-Adenosyl-L-homocysteine + proton + Menaquinone 8 in the cytosol. S-adenosylmethione:2-demthylmenaquinone methyltransferase (menaquinone 8), encoded by 1181730.3.741.peg.
- 1,4-Dihydroxy-2-naphthoate + proton + all-trans-Octaprenyl diphosphate → 2-Demethylmenaquinol 8 + Carbon dioxide + Diphosphate in the cytosol. 1,4-dihydroxy-2-naphthoate octaprenyltransferase (EC 2.5.1.74), no gene assigned.
- 2-Demethylmenaquinol 8 + S-Adenosyl-L-methionine → S-Adenosyl-L-homocysteine + proton + Menaquinol 8 in the cytosol. S-adenosylmethione:2-demthylmenaquinole methyltransferase (menaquinone 8) (EC 2.1.1.163), no gene assigned.
- 2-Octaprenyl-3-methyl-5-hydroxy-6-methoxy-1,4-benzoquinol + S-Adenosyl-L-methionine → S-Adenosyl-L-homocysteine + proton + Ubiquinol-8 in the cytosol. 3-Dimethylubiquinonol 3-methyltransferase (EC 2.1.1.64), no gene assigned.
- 2-Octaprenyl-6-hydroxyphenol + S-Adenosyl-L-methionine → 2-Octaprenyl-6-methoxyphenol + S-Adenosyl-L-homocysteine + proton in the cytosol. 2-octaprenyl-6-hydroxyphenol methylase (EC 2.1.1.222, 2.1.1.64), encoded by 1181730.3.3711_11.peg or 1181730.3.3711_11.peg.
- 2-Octaprenyl-6-methoxyphenol + O2 → 2-Octaprenyl-6-methoxy-1,4-benzoquinone + Water in the cytosol. 2-octaprenyl-6-methoxyphenol hydroxylase (EC 1.14.13.-), encoded by 1181730.3.4416.peg.
- 2-Octaprenyl-6-methoxyphenol + 2 ATP + 3 Water + Nicotinamide adenine dinucleotide → 2-Octaprenyl-6-methoxy-1,4-benzoquinol + 2 ADP + 3 proton + Nicotinamide adenine dinucleotide - reduced + 2 hydrogenphosphate in the cytosol. 2-octaprenyl-6-methoxyphenol hydroxylase (anaerobic) (EC 1.14.13.-), no gene assigned.
- 2-Octaprenyl-6-methoxy-1,4-benzoquinol + S-Adenosyl-L-methionine → 2-Octaprenyl-3-methyl-6-methoxy- 1,4-benzoquinol + S-Adenosyl-L-homocysteine + proton in the cytosol. 2-Octaprenyl-6-methoxy-benzoquinol methylase (EC 2.1.1.201), no gene assigned.
- 2-Octaprenyl-3-methyl-6-methoxy- 1,4-benzoquinol + 2 ATP + 3 Water + Nicotinamide adenine dinucleotide → 2-Octaprenyl-3-methyl-5-hydroxy-6-methoxy-1,4-benzoquinol + 2 ADP + 3 proton + Nicotinamide adenine dinucleotide - reduced + 2 hydrogenphosphate in the cytosol. 2-Octaprenyl-3-methyl-6-methoxy-1,4-benzoquinol hydroxylase (anaerobic) (EC 1.14.13.-), no gene assigned.
- chorismate → 4-hydroxybenzoate + Pyruvate in the cytosol. Chorismate pyruvate lyase (EC 4.1.3.40), encoded by 1181730.3.952_1.peg.
- 4-hydroxybenzoate + all-trans-Octaprenyl diphosphate → 3-Octaprenyl-4-hydroxybenzoate + Diphosphate in the cytosol. Hydroxybenzoate octaprenyltransferase (EC 2.5.1.39), encoded by 1181730.3.953_4.peg.
- 3-Octaprenyl-4-hydroxybenzoate + proton → 2-Octaprenylphenol + Carbon dioxide in the cytosol. Octaprenyl-hydroxybenzoate decarboxylase (EC 4.1.1.-), encoded by 1181730.3.749_6.peg.
- 2-Octaprenylphenol + proton + Nicotinamide adenine dinucleotide phosphate - reduced + O2 → 2-Octaprenyl-6-hydroxyphenol + Water + Nicotinamide adenine dinucleotide phosphate in the cytosol. R04987 (EC 1.14.13.-), encoded by 1181730.3.4415.peg.
- 2-Octaprenylphenol + 2 ATP + 3 Water + Nicotinamide adenine dinucleotide → 2-Octaprenyl-6-hydroxyphenol + 2 ADP + 3 proton + Nicotinamide adenine dinucleotide - reduced + 2 hydrogenphosphate in the cytosol. 2-Octaprenylphenol hydroxylase (anaerobic), no gene assigned.
- 2-Oxoglutarate + proton + Isochorismate ⇌ 2-Succinyl-6-hydroxy-2,4-cyclohexadiene-1-carboxylate + Carbon dioxide + Pyruvate in the cytosol. 2 succinyl 6 hydroxy 2 4 cyclohexadiene 1 carboxylate synthase (EC 4.2.99.20, 2.2.1.9), no gene assigned.
- 2-Succinyl-6-hydroxy-2,4-cyclohexadiene-1-carboxylate → Water + o-Succinylbenzoate in the cytosol. O-succinylbenzoate-CoA synthase (EC 4.2.1.-), encoded by 1181730.3.3739.peg.
- ATP + Coenzyme A + o-Succinylbenzoate → AMP + Diphosphate + O-Succinylbenzoyl-CoA in the cytosol. o-succinylbenzoate-CoA ligase (EC 6.2.1.26), encoded by 1181730.3.3738.peg.
- proton + O-Succinylbenzoyl-CoA → 1,4-Dihydroxy-2-naphthoyl-CoA + Water in the cytosol. 1,4-dihydroxy-2-naphthoyl-CoA synthase, encoded by A13E_RS05355.
- 1,4-Dihydroxy-2-naphthoyl-CoA + Water → Coenzyme A + 1,4-Dihydroxy-2-naphthoate + proton in the cytosol. 1,4-dihydroxy-2-naphthoyl-CoA hydrolase, encoded by 1181730.3.3068.peg.
- O-Succinylbenzoyl-CoA → Coenzyme A + 1,4-Dihydroxy-2-naphthoate in the cytosol. naphthoate synthase (EC 4.1.3.36), encoded by 1181730.3.3740.peg.
- chorismate ⇌ Isochorismate in the cytosol. isochorismate synthase (EC 5.4.99.6), encoded by 1181730.3.3743.peg.
- 2-Oxoglutarate + proton + Isochorismate → 2-Succinyl-5-enolpyruvyl-6-hydroxy-3-cyclohexene-1-carboxylate + Carbon dioxide in the cytosol. 2-succinyl-5-enolpyruvyl-6-hydroxy-3-cyclohexene-1-carboxylic-acid synthase (EC 2.2.1.9), encoded by 1181730.3.3742.peg.
- 2-Succinyl-5-enolpyruvyl-6-hydroxy-3-cyclohexene-1-carboxylate → 2-Succinyl-6-hydroxy-2,4-cyclohexadiene-1-carboxylate + Pyruvate in the cytosol. 2-succinyl-6-hydroxy-2,4-cyclohexadiene-1-carboxylate synthase (EC 4.2.99.20), encoded by 1181730.3.3741.peg.

Genes: 1181730.3.2053_16.peg, 1181730.3.4416.peg, 1181730.3.741.peg, 1181730.3.952_1.peg, 1181730.3.842.peg, A13E_RS05355, 1181730.3.3711_11.peg, 1181730.3.953_4.peg, 1181730.3.3743.peg, 1181730.3.3068.peg, 1181730.3.4415.peg, 1181730.3.3740.peg, 1181730.3.749_6.peg, 1181730.3.3742.peg, 1181730.3.3741.peg, 1181730.3.3738.peg, 1181730.3.3739.peg